Nicotinate and nicotinamide metabolism in Chlamydia trachomatis Ia/SotonIa1
Subsystem of Path2Models BMID000000142130, a genome-scale metabolic model of Chlamydia trachomatis Ia/SotonIa1. It holds 4 reactions and 2 genes.
The model assigns no subsystems; reactions are grouped by the KEGG pathway of their KEGG reaction, so a group may be only a fragment of its pathway. Arrows are two-way because the pipeline did not curate directions.

- nicotinate beta-D-ribonucleotide + H2O <-> beta-D-ribosylnicotinate + phosphate in the intracellular. Nicotinate D-ribonucleotide phosphohydrolase (EC 3.1.3.5), encoded by SOTONIA1_00227.
- H2O + NADP(+) <-> NAD(+) + phosphate in the intracellular. NADP+ 2'-phosphohydrolase (EC 3.1.3.-), no gene assigned.
- H2O + NAD(+) <-> 2 H(+) + AMP + beta-nicotinamide D-ribonucleotide in the intracellular. NAD+ phosphohydrolase (EC 3.6.1.22, 3.6.1.9, 6.5.1.2), no gene assigned.
- H2O + beta-nicotinamide D-ribonucleotide <-> beta-nicotinamide D-riboside + phosphate in the intracellular. Nicotinamide ribonucleotide phosphohydrolase (EC 3.1.3.5), encoded by SOTONIA1_00227 or MetaCyc_GJU4_229_MONOMER.